Organism: Mus musculus
Category: Metabolic
Propagated by homology from PW024288

Reactions among these elements
1. Dihydroxyacetone phosphate + NADH => Glycerol 3-phosphate + NAD; catalyst: Glycerol-3-phosphate dehydrogenase [NAD(+)], cytoplasmic (Gpd1)
2. Erucoyl-CoA + Glycerol 3-phosphate => Coenzyme A + LysoPA(22:1(13Z)/0:0); catalyst: Glycerol-3-phosphate acyltransferase (Gpam)
3. LysoPA(22:1(13Z)/0:0) + Pentadecanoyl-CoA => Coenzyme A + PA(22:1(13Z)/15:0); catalyst: 1-Acyl-sn-glycerol-3-phosphate acyltransferase
4. PA(22:1(13Z)/15:0) + Water => DG(22:1(13Z)/15:0/0:0) + Phosphate; catalyst: Phosphatidate phosphatase
5. DG(22:1(13Z)/15:0/0:0) + Erucoyl-CoA => TG(22:1(13Z)/15:0/22:1(13Z)) + Coenzyme A; catalyst: Diacylglycerol O-acyltransferase

Proteins
Glycerol-3-phosphate dehydrogenase [NAD(+)], cytoplasmic (Gpd1, P13707); Glycerol-3-phosphate dehydrogenase [NAD(+)], cytoplasmic (Gpd1, Q5DTS5); Glycerol-3-phosphate acyltransferase; 1-acyl-sn-glycerol-3-phosphate acyltransferase

Genes in the diagram
Gpam, Agpat1, Lpin1, Dgat1

Metabolites
Coenzyme A; DG(22:1(13Z)/15:0/0:0); Dihydroxyacetone phosphate; Erucoyl-CoA; Glycerol 3-phosphate; Hydrogen Ion; LysoPA(22:1(13Z)/0:0); NAD; NADH; PA(22:1(13Z)/15:0); Pentadecanoyl-CoA; Phosphate; TG(22:1(13Z)/15:0/22:1(13Z)); Water

Description
A triglyceride (TG, triacylglycerol, TAG, or triacylglyceride) is an ester derived from glycerol and three fatty acids. Triglycerides are the main constituents of body fat in humans and other animals, as well as vegetable fat. They are also present in the blood to enable the bidirectional transference of adipose fat and blood glucose from the liver, and are a major component of human skin oils. (Wikipedia) De novo biosynthesis of triglycerides is also known as the phosphatidic acid pathway, and it is mainly associated with the liver and adipose tissue. All membrane-localized enzymes are coloured dark green in the image. First, dihydroxyacetone phosphate (or glycerone phosphate) from glycolysis is used by the cytosolic enzyme glycerol-3-phosphate dehydrogenase [NAD(+)] to synthesize sn-glycerol 3-phosphate. Second, the mitochondrial outer membrane enzyme glycerol-3-phosphate acyltransferase esterifies an acyl-group to the sn-1 position of sn-glycerol 3-phosphate to form 1-acyl-sn-glycerol 3-phosphate (lysophosphatidic acid or LPA). The next three steps are localized to the endoplasmic reticulum membrane. The enzyme 1-acyl-sn-glycerol-3-phosphate acyltransferase converts LPA into phosphatidic acid (1,2-diacyl-sn-glycerol 3-phosphate) by esterifying an acyl-group to the sn-2 position of the glycerol backbone. Next, magnesium-dependent phosphatidate phosphatase catalyzes the conversion of phosphatidic acid into diacylglycerol. Last, the enzyme diacylglycerol O-acyltransferase synthesizes triacylglycerol from diacylglycerol and a fatty acyl-CoA.

Pathway: De Novo Triacylglycerol Biosynthesis TG(22:1(13Z)/15:0/22:1(13Z)) (PW138444)